Cardiolipin Biosynthesis CL(18:1(9Z)/22:5(4Z,7Z,10Z,13Z,16Z)/18:2(9Z,12Z)/16:1(9Z)) (SMP0293421)

Organism: Mus musculus
Category: Metabolite Pathway / Metabolic

Reactions among these elements:
1. Dihydroxyacetone phosphate + NADH => Glycerol 3-phosphate + NAD; catalyst: Glycerol-3-phosphate dehydrogenase [NAD(+)], cytoplasmic (Gpd1)
2. Oleoyl-CoA + Glycerol 3-phosphate => Coenzyme A + LysoPA(18:1(9Z)/0:0); catalyst: Glycerol-3-phosphate acyltransferase (Gpam), glycerol-3-phosphate acyltransferase
3. LysoPA(18:1(9Z)/0:0) + Osbondoyl-CoA => PA(18:1(9Z)/22:5(4Z,7Z,10Z,13Z,16Z)) + Coenzyme A; catalyst: 1-Acyl-sn-glycerol-3-phosphate acyltransferase epsilon (Agpat5)
4. Cytidine triphosphate + PA(18:1(9Z)/22:5(4Z,7Z,10Z,13Z,16Z)) => Pyrophosphate + CDP-DG(18:1(9Z)/22:5(4Z,7Z,10Z,13Z,16Z)); catalyst: Phosphatidate cytidylyltransferase 2 (Cds2)
5. CDP-DG(18:1(9Z)/22:5(4Z,7Z,10Z,13Z,16Z)) + Glycerol 3-phosphate => PGP(18:1(9Z)/22:5(4Z,7Z,10Z,13Z,16Z)) + Cytidine monophosphate; catalyst: CDP-diacylglycerol--glycerol-3-phosphate 3-phosphatidyltransferase, mitochondrial (Pgs1)

Proteins:
Glycerol-3-phosphate dehydrogenase [NAD(+)], cytoplasmic (Gpd1, P13707); Glycerol-3-phosphate dehydrogenase [NAD(+)], cytoplasmic (Gpd1, Q5DTS5); 1-Acyl-sn-glycerol-3-phosphate acyltransferase epsilon (Agpat5, Q9D1E8); 1-acyl-sn-glycerol-3-phosphate acyltransferase epsilon (Agpat5, Q8CGN6); Phosphatidate cytidylyltransferase 2 (Cds2, Q99L43); Phosphatidate cytidylyltransferase 2 (Cds2, Q6NSU1); CDP-diacylglycerol--glycerol-3-phosphate 3-phosphatidyltransferase, mitochondrial (Pgs1, Q8BHF7); CDP-diacylglycerol--glycerol-3-phosphate 3-phosphatidyltransferase, mitochondrial (Pgs1, Q8R4R7); Phosphatidylglycerophosphatase and protein-tyrosine phosphatase 1 (Ptpmt1, Q66GT5); Phosphatidylglycerophosphatase and protein-tyrosine phosphatase 1 (Ptpmt1, Q9D622); Glycerol-3-phosphate acyltransferase; Cardiolipin synthase

Genes in the diagram:
Gpam, Crls1

Metabolites:
CDP-DG(18:1(9Z)/22:5(4Z,7Z,10Z,13Z,16Z)); CDP-DG(18:2(9Z,12Z)/16:1(9Z)); Coenzyme A; Cytidine monophosphate; Cytidine triphosphate; Dihydroxyacetone phosphate; Glycerol 3-phosphate; Hydrogen Ion; LysoPA(18:1(9Z)/0:0); NAD; NADH; Oleoyl-CoA; Osbondoyl-CoA; PA(18:1(9Z)/22:5(4Z,7Z,10Z,13Z,16Z)); PG(16:0/16:0); PGP(18:1(9Z)/22:5(4Z,7Z,10Z,13Z,16Z)); Phosphate; Pyrophosphate; Water

Description:
Cardiolipin (CL) is an important component of the inner mitochondrial membrane where it constitutes about 20% of the total lipid composition. It is essential for the optimal function of numerous enzymes that are involved in mitochondrial energy metabolism (Wikipedia). Cardiolipin biosynthesis occurs mainly in the mitochondria, but there also exists an alternative synthesis route for CDP-diacylglycerol that takes place in the endoplasmic reticulum. This second route may supplement this pathway. All membrane-localized enzymes are coloured dark green in the image. First, dihydroxyacetone phosphate (or glycerone phosphate) from glycolysis is used by the cytosolic enzyme glycerol-3-phosphate dehydrogenase [NAD(+)] to synthesize sn-glycerol 3-phosphate. Second, the mitochondrial outer membrane enzyme glycerol-3-phosphate acyltransferase esterifies an acyl-group to the sn-1 position of sn-glycerol 3-phosphate to form 1-acyl-sn-glycerol 3-phosphate (lysophosphatidic acid or LPA). Third, the enzyme 1-acyl-sn-glycerol-3-phosphate acyltransferase converts LPA into phosphatidic acid (PA or 1,2-diacyl-sn-glycerol 3-phosphate) by esterifying an acyl-group to the sn-2 position of the glycerol backbone. PA is then transferred to the inner mitochondrial membrane to continue cardiolipin synthesis. Fourth, magnesium-dependent phosphatidate cytidylyltransferase catalyzes the conversion of PA into CDP-diacylglycerol. Fifth, CDP-diacylglycerol--glycerol-3-phosphate 3-phosphatidyltransferase synthesizes phosphatidylglycerophosphate (PGP). Sixth, phosphatidylglycerophosphatase and protein-tyrosine phosphatase dephosphorylates PGP to form phosphatidylglycerol (PG). Last, cardiolipin synthase catalyzes the synthesis of cardiolipin by transferring a phosphatidyl group from a second CDP-diacylglycerol to PG. It requires a divalent metal cation cofactor.

References:
PMID 3027100, PMID 3755721, PMID 3015943, PMID 1721057, PMID 16682971, PMID 16141072